Glutamate metabolism in Bacillus cereus BAG2O 3
Subsystem of AGORA2 Bacillus cereus BAG2O 3, a genome-scale metabolic model of Bacillus cereus BAG2O 3, version 2.01. It holds 15 reactions and 30 genes.

- 1-Pyrroline-5-carboxylate + 2 H2O + NAD+ -> L-glutamate + H+ + NADH in the cytosol. 1-pyrroline-5-carboxylate dehydrogenase (EC 1.5.1.12), encoded by ICS_RS26100. MetaNetX MNXR69619.
- ATP + L-glutamate + H+ <-> ADP + L-Glutamyl 1-phosphate in the cytosol. ATP:L-glutamate 1-phosphotransferase, encoded by WP_001036333.1 or ICS_RS02130.
- ATP + L-glutamate + Ammonium -> ADP + L-glutamine + H+ + phosphate in the cytosol. Glutamine Synthetase (EC 6.3.1.2), encoded by 1053178.3.1924_18.peg. Rhea 16172; KEGG R00253; MetaNetX MNXR100024.
- D-Glutamyl-peptide + L-glutamine <-> 5-L-Glutamyl-D-glutamyl-peptide + Ammonium in the cytosol. L-Glutamine:D-glutamyl-peptide 5-glutamyltransferase, encoded by WP_016086523.1 or ICS_RS08145.
- L-glutamine + H2O -> L-glutamate + Ammonium in the cytosol. glutaminase (EC 1.4.1.13, 1.4.7.1, 3.5.1.2, 3.5.1.38, 4.3.3.6, 6.3.4.2, 6.3.5.2, 6.3.5.4, 6.3.5.5), encoded by 1053178.3.5169.peg. Rhea 15892; KEGG R00256; MetaNetX MNXR100030.
- L-glutamate + H+ -> 4-Aminobutanoate + CO2 in the cytosol. Glutamate Decarboxylase (EC 4.1.1.15), encoded by (ICS_RS15860 or ICS_RS29255 or WP_016087837.1) or (WP_016086524.1 or ICS_RS08150 or WP_016085320.1). Rhea 17788; KEGG R00261; MetaNetX MNXR95942.
- 4-Aminobutanoate + 2-Oxoglutarate -> L-glutamate + Succinic semialdehyde in the cytosol. 4-aminobutyrate transaminase (EC 2.6.1.19), encoded by ICS_RS26025.
- L-glutamate + H2O + NAD+ -> 2-Oxoglutarate + H+ + NADH + Ammonium in the cytosol. glutamate dehydrogenase (NAD) (EC 1.4.1.4), encoded by 1053178.3.4167_6.peg. MetaNetX MNXR82979.
- 2-Oxoglutarate + D-alanine <-> D-Glutamate + Pyruvate in the cytosol. D-alanine transaminase (EC 2.6.1.21), encoded by (ICS_RS17020 or ICS_RS01665) or (WP_016088052.1 or WP_016085538.1). MetaNetX MNXR629.
- D-Glutamate <-> 5-Oxo-D-proline + H2O in the cytosol. D-Glutamate hydro-lyase (cyclizing), encoded by WP_016086147.1 or ICS_RS05700.
- D-Glutamate <-> L-glutamate in the cytosol. glutamate racemase (EC 5.1.1.3), encoded by 1053178.3.1061.peg or 1053178.3.4821.peg. MetaNetX MNXR31606.
- L-glutamate + H2O + NADP+ <-> 2-Oxoglutarate + H+ + NADPH + Ammonium in the cytosol. glutamate dehydrogenase (NADP) (EC 1.4.1.4), encoded by 1053178.3.4167_2.peg. MetaNetX MNXR82980.
- 2 L-glutamate + NADP+ <-> 2-Oxoglutarate + L-glutamine + H+ + NADPH in the cytosol. L-Glutamate:NADP+ oxidoreductase (transaminating) (EC 1.4.1.13), encoded by (ICS_RS25305 or ICS_RS14040 or ICS_RS21695 or ICS_RS09655 or ICS_RS14570) and unknown gene. MetaNetX MNXR31609.
- 2-Oxoglutarate + L-glutamine + H+ + NADH -> 2 L-glutamate + NAD+ in the cytosol. glutamate synthase (NADH2) (EC 1.4.1.13), encoded by 1053178.3.5137_1.peg. MetaNetX MNXR31608.
- L-Glutamate 5-semialdehyde + H2O + NAD+ -> L-glutamate + 2 H+ + NADH in the cytosol. 1-pyrroline-5-carboxylate dehydrogenase (EC 1.5.1.12), encoded by ICS_RS26100. MetaNetX MNXR32297.

Genes: ICS_RS26025, ICS_RS17020, ICS_RS01665, WP_016088052.1, WP_016085538.1, WP_001036333.1, ICS_RS02130, 1053178.3.1924_18.peg, ICS_RS15860, ICS_RS29255, WP_016087837.1, WP_016086524.1, ICS_RS08150, WP_016085320.1, 1053178.3.4167_6.peg, 1053178.3.4167_2.peg, WP_016086523.1, ICS_RS08145, WP_016086147.1, ICS_RS05700, 1053178.3.5169.peg, ICS_RS25305, ICS_RS14040, ICS_RS21695, ICS_RS09655, ICS_RS14570, 1053178.3.1061.peg, 1053178.3.4821.peg, 1053178.3.5137_1.peg, ICS_RS26100